One subsystem of AGORA2 Escherichia coli KTE187, a genome-scale metabolic model of Escherichia coli KTE187, version 2.01: 13 reactions and 8 genes.

reaction | equation | compartment | EC | gene rule | PMID
N-Acetyl-D-galactosaminyl-(N-acetylneuraminyl)-D-galactosyl-D-glucosylceramide Hydrolase | N-Acetyl-D-galactosaminyl-1,4-beta-N-acetylneuraminyl-2,3-alpha-D- galactosyl-1,4-beta-D-glucosylceramide + H2O ⇌ N-acetylneuraminate + GA2 | cytosol | - | WP_000871498.1 | -
(N-Acetylneuraminyl)-D-galactosyl-D-glucosylceramide hydrolase | beta-D-Galactosyl-1,4-beta-D-glucosylceramide + N-acetylneuraminate ⇌ alpha-N-acetylneuraminosyl-(2->3)-beta-D-galactosyl-(1->4)-beta-D-glucosylceramide(1-) + H2O | cytosol | - | WP_000871498.1 | -
beta-D-Galactosyl-1,4-beta-D-glucosylceramide galactohydrolase | beta-D-Galactosyl-1,4-beta-D-glucosylceramide + H2O ⇌ D-Galactose + D-glucosyl-N-acylsphingosine | cytosol | - | WP_001533000.1 or A13K_RS18795 | -
beta-D-Galactosyl-1,4-beta-D-glucosylceramide galactohydrolase | beta-D-Galactosyl-1,4-beta-D-glucosylceramide + H2O ⇌ beta D-Galactose + D-glucosyl-N-acylsphingosine | cytosol | - | WP_001533000.1 or A13K_RS18795 | -
Phosphatidate Phosphatase | ceramide 1-phosphate(2-) + H2O → N-acylsphingosine + phosphate | cytosol | 3.1.3.4 | WP_001298457.1 | -
Sphingomyelin Synthase (Homo Sapiens) | N-acylsphingosine + Phosphatidylcholine → diglyceride + sphingomyelin betaine | cytosol | - | WP_000461633.1 | -
Sphingomyelin Phosphodiesterase | H2O + sphingomyelin betaine → choline phosphate(1-) + N-acylsphingosine + H+ | cytosol | 3.1.4.12 | A13K_RS21090 | -
S-Adenosyl-L-Methionine:Phosphodimethylethanolamine N-Methyltransferase | Phosphodimethylethanolamine + S-Adenosyl-L-methionine ⇌ S-Adenosyl-L-homocysteine + choline phosphate(1-) | cytosol | 2.1.1.103 | WP_001533747.1 | -
S-Adenosyl-L-Methionine:Methylethanolamine Phosphate N-Methyltransferase | N-methylethanolaminium phosphate(1-) + S-Adenosyl-L-methionine ⇌ Phosphodimethylethanolamine + S-Adenosyl-L-homocysteine + 2 H+ | cytosol | 2.1.1.103 | WP_001533747.1 | -
Phosphatidate Phosphatase | H2O + sphingosine 1-phosphate(1-) → phosphate + sphingosine(1+) | cytosol | 3.1.3.4 | WP_001298457.1 | -
Sialidase, Cytosol (Neu2) | N-acetylneuraminosyl-D-galactosyl-N-acetyl-D-galactosaminyl-(N-acetylneuraminosyl)-D-galactosyl-D-glucosylceramide dianion + H2O → N-acetylneuraminate + ganglioside GM1 | cytosol | - | WP_000871498.1 | -
Serine C-Palmitoyltransferase | H+ + Palmitoyl-CoA (n-C16:0CoA) + L-serine → (2S)-1-hydroxy-3-oxooctadecan-2-aminium + CO2 + CoA | cytosol | 2.3.1.50 | WP_000184858.1 | -
3-Sn-Phosphatidate Phosphohydrolase Sphingolipid Metabolism | H2O + (2S,3R)-2-azaniumyl-3-hydroxyoctadecyl phosphate → phosphate + sphinganine(1+) | cytosol | 3.1.3.4 | WP_001298457.1 | -

Genes: WP_000871498.1, WP_001533000.1, A13K_RS18795, WP_001298457.1, A13K_RS21090, WP_000184858.1, WP_000461633.1, WP_001533747.1

Subsystem: Sphingolipid metabolism